Pseudomonas_aeruginosa_H5708_SEED_model (liaochen1988/Source_code_for_Pseudomonas_Metabolomics_Paper): Pentose phosphate pathway
Organism: Pseudomonas aeruginosa
14 reactions and 18 genes.
The model file names no subsystems; reactions are grouped by the subsystem or pathway that their identifiers have in BiGG, VMH, KEGG or MetaCyc, so a group may be only a fragment of its pathway.

1. ATP:D-ribose 5-phosphotransferase (rxn00772_c0), EC 2.7.1.15
   ATP + D-Ribose <-> ADP + H+ + ribose-5-phosphate  (cytosol_0)
   Genes: fig|287.6619.peg.3230

2. ATP D ribose 5 phosphate diphosphotransferase (rxn00770_c0), EC 2.7.6.1
   ATP + ribose-5-phosphate <-> AMP + H+ + PRPP  (cytosol_0)
   Genes: fig|287.6619.peg.4959

3. Sedoheptulose 7 phosphate D glyceraldehyde 3 phosphate glycolaldehyde transferase (rxn01200_c0), EC 2.2.1.1
   Glyceraldehyde3-phosphate + Sedoheptulose7-phosphate <-> ribose-5-phosphate + D-Xylulose5-phosphate  (cytosol_0)
   Genes: fig|287.6619.peg.600

4. D-Ribulose-5-phosphate 3-epimerase (rxn01116_c0), EC 5.1.3.1
   D-Ribulose5-phosphate <-> D-Xylulose5-phosphate  (cytosol_0)
   Genes: fig|287.6619.peg.661 or fig|287.6619.peg.5497

5. D Xylulose 5 phosphate D glyceraldehyde 3 phosphate lyase adding phosphate acetyl phosphate forming (rxn01187_c0), EC 4.1.2.22, 4.1.2.9
   Phosphate + D-Xylulose5-phosphate -> H2O + Glyceraldehyde3-phosphate + Acetylphosphate  (cytosol_0)
   Genes: fig|287.6619.peg.1389

6. 2 dehydro 3 deoxy D gluconate 6 phosphate D glyceraldehyde 3 phosphate lyase (rxn03884_c0), EC 4.1.2.-, 4.1.2.14
   2-Keto-3-deoxy-6-phosphogluconate <-> Pyruvate + Glyceraldehyde3-phosphate  (cytosol_0)
   Genes: (fig|287.6619.peg.1861 or fig|287.6619.peg.1816) and (fig|287.6619.peg.1861 or fig|287.6619.peg.1816)

7. sedoheptulose 7 phosphate D glyceraldehyde 3 phosphate glyceronetransferase (rxn01333_c0), EC 2.2.1.2
   Glyceraldehyde3-phosphate + Sedoheptulose7-phosphate <-> D-fructose-6-phosphate + D-Erythrose4-phosphate  (cytosol_0)
   Genes: fig|287.6619.peg.2217

8. ATP R glycerate 2 phosphotransferase (rxn08647_c0), EC 2.7.1.-, 2.7.1.165, 2.7.1.31
   ATP + Glycerate <-> ADP + H+ + 2-Phospho-D-glycerate  (cytosol_0)
   Genes: fig|287.6619.peg.5864

9. Deoxyribokinase (rxn01987_c0), EC 2.7.1.15
   ADP + H+ + deoxyribose-5-phosphate <-> ATP + Thyminose  (cytosol_0)
   Genes: fig|287.6619.peg.3230

10. D-Gluconate:(acceptor) 2-oxidoreductase (rxn01279_c0), EC 1.1.99.3
   FAD + H+ + GLCN <-> 2-Dehydro-D-gluconate + FADH2  (cytosol_0)
   Genes: fig|287.6619.peg.2866 or fig|287.6619.peg.2867 or fig|287.6619.peg.2865

11. ATP:D-Gluconate 6-phosphotransferase (rxn01275_c0), EC 2.7.1.12
   ATP + GLCN <-> ADP + H+ + 6-Phospho-D-gluconate  (cytosol_0)
   Genes: fig|287.6619.peg.2809 or fig|287.6619.peg.2809

12. 6 Phospho D gluconate hydro lyase2 dehydro 3 deoxy 6 phospho D gluconate forming (rxn01477_c0), EC 4.2.1.12
   6-Phospho-D-gluconate -> H2O + 2-Keto-3-deoxy-6-phosphogluconate  (cytosol_0)
   Genes: fig|287.6619.peg.1803

13. beta-D-Glucose-6-phosphate:NADP+ 1-oxoreductase (rxn01975_c0), EC 1.1.1.49
   NADP + beta-D-Glucose 6-phosphate <-> NADPH + H+ + 6-phospho-D-glucono-1-5-lactone  (cytosol_0)
   Genes: fig|287.6619.peg.1814 or fig|287.6619.peg.5785

14. 6-Phospho-D-glucono-1,5-lactone lactonohydrolase (rxn01476_c0), EC 3.1.1.31
   H2O + 6-phospho-D-glucono-1-5-lactone -> H+ + 6-Phospho-D-gluconate  (cytosol_0)
   Genes: fig|287.6619.peg.1815